A KEGG organism pathway
Organism: Sphingobacterium sp. ML3W (Prokaryotes > Bacteria > Bacteroidota > Sphingobacterium)
Derived from the reference map by orthology, which does not show that the pathway is active here.

Reaction sequence 1 (genes listed for only part of it)
(1) Sulfur-carrier protein => Adenylyl-[sulfur-carrier protein]. Reaction R07459. No gene is listed for this step.
(2) Adenylyl-[sulfur-carrier protein] => Thiocarboxy-[sulfur-carrier protein]. Reaction R07461. No gene is listed for this step.
(3) New starting compound: L-Tyrosine => Iminoglycine. L-Tyrosine + S-Adenosyl-L-methionine + Reduced acceptor <=> Iminoglycine + 4-Cresol + 5'-Deoxyadenosine + L-Methionine + Acceptor (R10246, EC 4.1.99.19). Catalysed by 2-iminoacetate synthase: thiH (KO02_06355).
(4) 1-Deoxy-D-xylulose 5-phosphate + Iminoglycine + Thiocarboxy-[sulfur-carrier protein] => 2-[(2R,5Z)-2-Carboxy-4-methylthiazol-5(2H)-ylidene]ethyl phosphate. 1-Deoxy-D-xylulose 5-phosphate + Iminoglycine + Thiocarboxy-[sulfur-carrier protein] <=> 2-[(2R,5Z)-2-Carboxy-4-methylthiazol-5(2H)-ylidene]ethyl phosphate + Sulfur-carrier protein + 2 H2O (R10247, EC 2.8.1.10). Catalysed by thiazole synthase: KO02_06360.
(5) 2-[(2R,5Z)-2-Carboxy-4-methylthiazol-5(2H)-ylidene]ethyl phosphate => 2-(2-Carboxy-4-methylthiazol-5-yl)ethyl phosphate. Reaction R09977. No gene is listed for this step.
(6) New starting compound: Aminoimidazole ribotide => 4-Amino-2-methyl-5-(phosphooxymethyl)pyrimidine. Aminoimidazole ribotide + S-Adenosyl-L-methionine <=> 4-Amino-2-methyl-5-(phosphooxymethyl)pyrimidine + 5'-Deoxyadenosine + L-Methionine + Formate + CO (R03472, EC 4.1.99.17). Catalysed by phosphomethylpyrimidine synthase: KO02_06380.
(7) 4-Amino-2-methyl-5-(phosphooxymethyl)pyrimidine => 4-Amino-5-hydroxymethyl-2-methylpyrimidine diphosphate. ATP + 4-Amino-2-methyl-5-(phosphooxymethyl)pyrimidine <=> ADP + 4-Amino-5-hydroxymethyl-2-methylpyrimidine diphosphate (R04509, EC 2.7.4.7). Catalysed by hydroxymethylpyrimidine/phosphomethylpyrimidine kinase: KO02_06370.
(8) 4-Amino-5-hydroxymethyl-2-methylpyrimidine diphosphate + 2-(2-Carboxy-4-methylthiazol-5-yl)ethyl phosphate => Thiamin monophosphate. 4-Amino-5-hydroxymethyl-2-methylpyrimidine diphosphate + 2-(2-Carboxy-4-methylthiazol-5-yl)ethyl phosphate <=> Thiamin monophosphate + Diphosphate + CO2 (R10712, EC 2.5.1.3). Catalysed by thiamine-phosphate pyrophosphorylase: KO02_06365, KO02_06375.
(9) Thiamin monophosphate => Thiamin diphosphate. ATP + Thiamin monophosphate <=> ADP + Thiamin diphosphate (R00617, EC 2.7.4.16). Catalysed by thiamine-monophosphate kinase: KO02_00865.

Reaction sequence 2 (genes listed for only part of it)
(1) 5-(2-Hydroxyethyl)-4-methylthiazole => 4-Methyl-5-(2-phosphooxyethyl)thiazole. Reaction R04448. No gene is listed for this step.
(2) New starting compound: 4-Amino-5-hydroxymethyl-2-methylpyrimidine => 4-Amino-2-methyl-5-(phosphooxymethyl)pyrimidine. ATP + 4-Amino-5-hydroxymethyl-2-methylpyrimidine <=> ADP + 4-Amino-2-methyl-5-(phosphooxymethyl)pyrimidine (R03471, EC 2.7.1.49). Catalysed by hydroxymethylpyrimidine/phosphomethylpyrimidine kinase: KO02_06370.
(3) 4-Amino-2-methyl-5-(phosphooxymethyl)pyrimidine => 4-Amino-5-hydroxymethyl-2-methylpyrimidine diphosphate. Reaction R04509 (KO02_06370), as in step 7 of reaction sequence 1.
(4) 4-Amino-5-hydroxymethyl-2-methylpyrimidine diphosphate + 4-Methyl-5-(2-phosphooxyethyl)thiazole => Thiamin monophosphate. 4-Amino-5-hydroxymethyl-2-methylpyrimidine diphosphate + 4-Methyl-5-(2-phosphooxyethyl)thiazole <=> Diphosphate + Thiamin monophosphate (R03223, EC 2.5.1.3). Catalysed by thiamine-phosphate pyrophosphorylase: KO02_06365, KO02_06375.

Further reactions
* Thiamin monophosphate => Thiamine. Thiamin monophosphate + H2O <=> Thiamine + Orthophosphate (R02135, EC 3.1.3.1, 3.1.3.100). Catalysed by alkaline phosphatase: KO02_07445, KO02_18560; ribosome biogenesis GTPase / thiamine phosphate phosphatase: KO02_23325.
* Thiamin diphosphate => Thiamin monophosphate. Thiamin diphosphate + H2O <=> Thiamin monophosphate + Orthophosphate (R00615, EC 3.6.1.-). Catalysed by ribosome biogenesis GTPase / thiamine phosphate phosphatase: KO02_23325.
* Thiamin diphosphate => Thiamin triphosphate. Thiamin diphosphate + ADP <=> Thiamin triphosphate + AMP (R11319, EC 2.7.4.3). Catalysed by adenylate kinase: KO02_07635.
* D-Glyceraldehyde 3-phosphate + Pyruvate => 1-Deoxy-D-xylulose 5-phosphate. Pyruvate + D-Glyceraldehyde 3-phosphate <=> 1-Deoxy-D-xylulose 5-phosphate + CO2 (R05636, EC 2.2.1.7). Catalysed by 1-deoxy-D-xylulose-5-phosphate synthase: KO02_00875.
* [Enzyme]-cysteine + L-Cysteine => [Enzyme]-S-sulfanylcysteine. [Enzyme]-cysteine + L-Cysteine <=> [Enzyme]-S-sulfanylcysteine + L-Alanine (R07460, EC 2.8.1.7). Catalysed by cysteine desulfurase: KO02_04750, KO02_14085.

Compounds on the reference map, across all species
NAD+; Pyridoxal phosphate; Pyruvate; Glycine; Thiamin diphosphate; L-Tyrosine; L-Cysteine; D-Glyceraldehyde 3-phosphate; Thiamine; Thiamin monophosphate; 4-Amino-5-hydroxymethyl-2-methylpyrimidine; Thiamine acetic acid; Thiamin triphosphate; Aminoimidazole ribotide; 5-(2-Hydroxyethyl)-4-methylthiazole; 4-Methyl-5-(2-phosphooxyethyl)thiazole; 4-Amino-2-methyl-5-(phosphooxymethyl)pyrimidine; 4-Amino-5-hydroxymethyl-2-methylpyrimidine diphosphate; Thiamine aldehyde; 1-Deoxy-D-xylulose 5-phosphate; Iminoglycine; Sulfur-carrier protein; [Enzyme]-cysteine; [Enzyme]-S-sulfanylcysteine; Adenylyl-[sulfur-carrier protein]; Thiocarboxy-[sulfur-carrier protein]; N-Formyl-4-amino-5-aminomethyl-2-methylpyrimidine; 2-[(2R,5Z)-2-Carboxy-4-methylthiazol-5(2H)-ylidene]ethyl phosphate; 2-(2-Carboxy-4-methylthiazol-5-yl)ethyl phosphate; 4-Amino-5-aminomethyl-2-methylpyrimidine; ADP-5-ethyl-4-methylthiazole-2-carboxylate

Name of this pathway: Thiamine metabolism - Sphingobacterium sp. ML3W
KEGG pathway sht00730
Class: Metabolism > Metabolism of cofactors and vitamins

Related pathways
* Glycolysis / Gluconeogenesis; Purine metabolism; Glycine, serine and threonine metabolism; Cysteine and methionine metabolism; Phenylalanine, tyrosine and tryptophan biosynthesis; Vitamin B6 metabolism
